One subsystem of blankName (saracardoso/Metabolic_Models), a genome-scale metabolic model of Homo sapiens: 4034 reactions and 586 genes (part 7 of 20).

reaction | equation | compartment | EC | gene rule | PMID
Tyrptophan Transport by B0At3 | chloride [extracellular] + Na+ [extracellular] + tryptophan [extracellular] => chloride [cytosol] + Na+ [cytosol] + tryptophan [cytosol] | several | - | CLTRN and SLC6A18 | - Closed in the default model.
MAR05774 | Na+ [extracellular] + tyrosine [cytosol] + valine [extracellular] => Na+ [cytosol] + tyrosine [extracellular] + valine [cytosol] | several | - | SLC7A6 | 14770309, 14770310
MAR05703 | Na+ [extracellular] + tyrosine [extracellular] + valine [cytosol] => Na+ [cytosol] + tyrosine [cytosol] + valine [extracellular] | several | - | SLC7A6 | 14770309, 14770310
MAR05099 | tyrosine [cytosol] + H+ [inner mitochondria] => H+ [mitochondria] + tyrosine [mitochondria] | several | - | - | 12930836, 16288981, 911815, 10049700, 10574970, 11389679, 11557028, 11564694, 12824232, 14574404 Closed in the default model.
Vesicular Transport | tyrosine [cytosol] => tyrosine [mitochondria] | several | - | - | 10049700, 10574970, 11389679, 11557028, 11564694, 12824232, 12930836, 14574404, 16288981, 911815
MAR09598 | chloride [extracellular] + 2 Na+ [extracellular] + valine [extracellular] => chloride [cytosol] + 2 Na+ [cytosol] + valine [cytosol] | several | - | SLC6A9 or SLC6A14 | - Closed in the default model.
MAR05118 | valine [cytosol] + H+ [inner mitochondria] => H+ [mitochondria] + valine [mitochondria] | several | - | - | - Closed in the default model.
Valine Reversible Mitochondrial Transport | valine [cytosol] <=> valine [mitochondria] | several | - | - | 11004451
Valine Transport by B0At3 | chloride [extracellular] + Na+ [extracellular] + valine [extracellular] => chloride [cytosol] + Na+ [cytosol] + valine [cytosol] | several | - | CLTRN and SLC6A18 | - Closed in the default model.
Transport of L-Tyrosine by Atb0 Transporter | chloride [extracellular] + 2 Na+ [extracellular] + tyrosine [extracellular] => chloride [cytosol] + 2 Na+ [cytosol] + tyrosine [cytosol] | several | - | SLC6A14 | 18195088
Tyrosine Transport by B0At3 | chloride [extracellular] + Na+ [extracellular] + tyrosine [extracellular] => chloride [cytosol] + Na+ [cytosol] + tyrosine [cytosol] | several | - | CLTRN and SLC6A18 | - Closed in the default model.
Transport of L-Phenylalanine by Atb0 Transporter | chloride [extracellular] + 2 Na+ [extracellular] + phenylalanine [extracellular] => chloride [cytosol] + 2 Na+ [cytosol] + phenylalanine [cytosol] | several | - | SLC6A14 | 18195088
MAR05115 | phenylalanine [cytosol] + H+ [inner mitochondria] => H+ [mitochondria] + phenylalanine [mitochondria] | several | - | - | -
MAR05116 | phenylalanine [mitochondria] + H+ [inner mitochondria] => H+ [mitochondria] + phenylalanine [cytosol] | several | - | - | - Closed in the default model.
Transport of L-Kynurenine | phenylalanine [cytosol] + kynurenine [extracellular] => kynurenine [cytosol] + phenylalanine [extracellular] | several | - | SLC7A8 | - Closed in the default model.
Transport of Phenylalanine by Y+Lat1 Or Y+Lat2 with Symport of H | arginine [cytosol] + H+ [extracellular] + phenylalanine [extracellular] => arginine [extracellular] + H+ [cytosol] + phenylalanine [cytosol] | several | - | (SLC7A6 and SLC3A2) or (SLC7A7 and SLC3A2) | 11546643, 18195088
Phenylalanine Transport by B0At3 | chloride [extracellular] + Na+ [extracellular] + phenylalanine [extracellular] => chloride [cytosol] + Na+ [cytosol] + phenylalanine [cytosol] | several | - | CLTRN and SLC6A18 | - Closed in the default model.
Mitochondrial Carrier (Mc) Tcdb:2.A.29.19.1 | citrulline [cytosol] + ornithine [mitochondria] => citrulline [mitochondria] + ornithine [cytosol] | several | - | SLC25A2 | 14770309, 14770310 Closed in the default model.
MAR06321 | H+ [cytosol] + lysine [mitochondria] => H+ [mitochondria] + lysine [cytosol] | several | - | SLC25A15 or SLC25A2 | 14598172, 8132483
MAR09596 | chloride [extracellular] + lysine [extracellular] + 2 Na+ [extracellular] => chloride [cytosol] + lysine [cytosol] + 2 Na+ [cytosol] | several | - | SLC6A9 or SLC6A14 | - Closed in the default model.
MAR06325 | histidine [cytosol] + H+ [inner mitochondria] => H+ [mitochondria] + histidine [mitochondria] | several | - | SLC25A2 | - Closed in the default model.
MAR06326 | histidine [mitochondria] + H+ [inner mitochondria] => H+ [mitochondria] + histidine [cytosol] | several | - | SLC25A2 | 14598172, 8132483 Closed in the default model.
MAR06384 | H+ [cytosol] + histidine [extracellular] + Na+ [extracellular] => H+ [extracellular] + histidine [cytosol] + Na+ [cytosol] | several | - | SLC38A5 or SLC38A2 or SLC6A14 | 12845534
MAR09593 | chloride [extracellular] + histidine [extracellular] + 2 Na+ [extracellular] => chloride [cytosol] + histidine [cytosol] + 2 Na+ [cytosol] | several | - | SLC6A9 or SLC6A14 | - Closed in the default model.
MAR06379 | homoserine [extracellular] + Na+ [extracellular] => homoserine [cytosol] + Na+ [cytosol] | several | - | SLC7A2 or SLC7A1 or SLC7A3 | 12845534, 10823827, 11452978, 15632147 Closed in the default model.
MAR06383 | H+ [cytosol] + homoserine [extracellular] + Na+ [extracellular] => H+ [extracellular] + homoserine [cytosol] + Na+ [cytosol] | several | - | SLC7A2 or SLC7A1 or SLC7A3 | 12845534 Closed in the default model.
MAR04982 | sarcosine [cytosol] <=> sarcosine [extracellular] | several | - | - | 11004451, 4684694, 5096515, 7388024
MAR08731 | sarcosine [cytosol] <=> sarcosine [mitochondria] | several | - | - | -
MAR03850 | sarcosine [cytosol] => sarcosine [peroxisome] | several | - | - | - Closed in the default model.
MAR05101 | glutamine [cytosol] + H+ [inner mitochondria] => glutamine [mitochondria] + H+ [mitochondria] | several | - | - | 11004451, 2015813 Closed in the default model.
MAR05102 | glutamine [mitochondria] + H+ [inner mitochondria] => glutamine [cytosol] + H+ [mitochondria] | several | - | - | - Closed in the default model.
L-Glutamine Transport via Electroneutral Transporter | glutamine [cytosol] => glutamine [mitochondria] | several | - | - | -
MAR06380 | glutamine [extracellular] + H+ [cytosol] + Na+ [extracellular] => glutamine [cytosol] + H+ [extracellular] + Na+ [cytosol] | several | - | SLC38A5 or SLC38A1 or SLC38A2 or SLC38A4 or SLC6A14 | 12845534
Transport of L-Glutamine by Atb0 Transporter | chloride [extracellular] + glutamine [extracellular] + 2 Na+ [extracellular] => chloride [cytosol] + glutamine [cytosol] + 2 Na+ [cytosol] | several | - | SLC6A14 | 18195088
Glutamine Transport by B0At3 | chloride [extracellular] + glutamine [extracellular] + Na+ [extracellular] => chloride [cytosol] + glutamine [cytosol] + Na+ [cytosol] | several | - | CLTRN and SLC6A18 | - Closed in the default model.
MAR06377 | cysteine [extracellular] + Na+ [extracellular] => cysteine [cytosol] + Na+ [cytosol] | several | - | SLC6A15 or SLC1A5 or SLC1A4 or SLC38A4 or SLC6A19 or SLC6A14 | 12845534, 10823827, 11452978, 15632147 Closed in the default model.
MAR09599 | chloride [extracellular] + cysteine [extracellular] + 2 Na+ [extracellular] => chloride [cytosol] + cysteine [cytosol] + 2 Na+ [cytosol] | several | - | SLC6A9 or SLC6A14 | - Closed in the default model.
Cysteine Transport by B0At3 | chloride [extracellular] + cysteine [extracellular] + Na+ [extracellular] => chloride [cytosol] + cysteine [cytosol] + Na+ [cytosol] | several | - | CLTRN and SLC6A18 | - Closed in the default model.
Diffusion of Putriscine into the Endothelial Cells | putrescine [extracellular] => putrescine [cytosol] | several | - | - | 9505881, 11564949 Closed in the default model.
MAR04959 | putrescine [cytosol] <=> putrescine [mitochondria] | several | - | - | 1526979
Transport of Hydroxy-Proline | alanine [extracellular] + Na+ [extracellular] + trans-4-hydroxy-L-proline [cytosol] => alanine [cytosol] + Na+ [cytosol] + trans-4-hydroxy-L-proline [extracellular] | several | - | SLC1A4 | 14502423, 17475673
Transport of L-Oh-Proline by the Apical Imino Amino Acid Transporters in Kidney And Intestine | chloride [extracellular] + 2 Na+ [extracellular] + trans-4-hydroxy-L-proline [extracellular] => chloride [cytosol] + 2 Na+ [cytosol] + trans-4-hydroxy-L-proline [cytosol] | several | - | CLTRN and SLC6A20 | 19657969, 15632147, 18195088, 18400692, 19184091 Closed in the default model.
Transport of Trans-4-Hydroxy-L-Proline | trans-4-hydroxy-L-proline [extracellular] <=> trans-4-hydroxy-L-proline [mitochondria] | several | - | - | -
Alanine Transport by B0At3 | alanine [extracellular] + chloride [extracellular] + Na+ [extracellular] => alanine [cytosol] + chloride [cytosol] + Na+ [cytosol] | several | - | CLTRN and SLC6A18 | - Closed in the default model.
MAR09601 | beta-alanine [extracellular] + chloride [extracellular] + 2 Na+ [extracellular] => beta-alanine [cytosol] + chloride [cytosol] + 2 Na+ [cytosol] | several | - | SLC6A6 or SLC6A9 or SLC6A14 | - Closed in the default model.
MAR07736 | ATP [cytosol] + 3 beta-alanine [cytosol] + H2O [cytosol] => ADP [cytosol] + 3 beta-alanine [extracellular] + H+ [cytosol] + Pi [cytosol] | several | - | SLC32A1 | -
MAR04952 | beta-alanine [extracellular] => beta-alanine [cytosol] | several | - | - | 10721894, 11787643, 12269802, 12504794, 16955229, 17401668, 18599538, 3132542, 487087, 551321, 6418146, 7731061, 8010975, 8382624, 8654117, 8899554, 911815, 917262 Closed in the default model.
MAR04953 | beta-alanine [cytosol] <=> beta-alanine [mitochondria] | several | - | - | 10721894, 11787643, 12269802, 12504794, 16955229, 17401668, 18599538, 3132542, 487087, 551321, 6418146, 7731061, 8010975, 8382624, 8654117, 8899554, 911815, 917262
B-Alanine Secretion via Secretory Vesicle (ATP Driven) | ATP [cytosol] + beta-alanine [cytosol] + H2O [cytosol] => ADP [cytosol] + beta-alanine [extracellular] + H+ [cytosol] + Pi [cytosol] | several | 2.3.1.65 | SLC32A1 | 12750892, 15383652 Closed in the default model.
MAR09602 | beta-alanine [extracellular] + 2 chloride [extracellular] + 3 Na+ [extracellular] => beta-alanine [cytosol] + 2 chloride [cytosol] + 3 Na+ [cytosol] | several | - | SLC6A12 | - Closed in the default model.
Transport of Beta Alanine by Pat1 in Renal And Intestinal Cells | beta-alanine [extracellular] + H+ [extracellular] => beta-alanine [cytosol] + H+ [cytosol] | several | - | SLC36A1 | 17123464, 18400692, 11390972, 15345686, 18195088 Closed in the default model.
MAR09603 | betaine [extracellular] + 2 chloride [extracellular] + 3 Na+ [extracellular] => betaine [cytosol] + 2 chloride [cytosol] + 3 Na+ [cytosol] | several | - | SLC6A12 | - Closed in the default model.
MAR09604 | 4-aminobutyrate [extracellular] + 2 chloride [extracellular] + 3 Na+ [extracellular] => 4-aminobutyrate [cytosol] + 2 chloride [cytosol] + 3 Na+ [cytosol] | several | - | SLC6A12 | - Closed in the default model.
MAR07738 | 3 4-aminobutyrate [cytosol] + ATP [cytosol] + H2O [cytosol] => 3 4-aminobutyrate [extracellular] + ADP [cytosol] + H+ [cytosol] + Pi [cytosol] | several | - | SLC32A1 | -
MAR04691 | 4-aminobutyrate [extracellular] + 2 Na+ [extracellular] => 4-aminobutyrate [cytosol] + 2 Na+ [cytosol] | several | - | SLC6A13 or SLC6A12 or SLC6A11 or SLC6A1 | - Closed in the default model.
MAR04692 | 4-aminobutyrate [cytosol] <=> 4-aminobutyrate [mitochondria] | several | - | - | -
GABA Secretion via Secretory Vesicle (ATP Driven) | 4-aminobutyrate [cytosol] + ATP [cytosol] + H2O [cytosol] => 4-aminobutyrate [extracellular] + ADP [cytosol] + H+ [cytosol] + Pi [cytosol] | several | - | SLC32A1 | 12750892, 15383652 Closed in the default model.
MAR08354 | 4-aminobutyrate [extracellular] + H+ [extracellular] => 4-aminobutyrate [cytosol] + H+ [cytosol] | several | - | SLC36A1 | - Closed in the default model.
MAR09613 | 4-aminobutyrate [extracellular] + chloride [extracellular] + 2 Na+ [extracellular] => 4-aminobutyrate [cytosol] + chloride [cytosol] + 2 Na+ [cytosol] | several | - | SLC6A13 or SLC6A11 or SLC6A1 | - Closed in the default model.
GABA Transport by Bgt | 4-aminobutyrate [extracellular] + chloride [extracellular] + Na+ [extracellular] => 4-aminobutyrate [cytosol] + chloride [cytosol] + Na+ [cytosol] | several | - | SLC6A12 | - Closed in the default model.
MAR09620 | chloride [extracellular] + choline [extracellular] + Na+ [extracellular] => chloride [cytosol] + choline [cytosol] + Na+ [cytosol] | several | - | SLC5A7 | - Closed in the default model.
MAR04954 | choline [cytosol] <=> choline [extracellular] | several | - | SLC44A1 or SLC22A2 or SLC44A2 or SLC44A5 or SLC44A3 or SLC22A1 or SLC22A5 or SLC44A4 | 16636297, 18632827, 8707261
MAR07734 | choline [extracellular] + Na+ [extracellular] => choline [cytosol] + Na+ [cytosol] | several | - | SLC5A7 | - Closed in the default model.
MAR08657 | choline [cytosol] <=> choline [mitochondria] | several | - | - | -
MAR08361 | choline [cytosol] => choline [nucleus] | several | - | - | - Closed in the default model.
MAR08524 | choline [cytosol] => choline [Golgi apparatus] | several | - | - | - Closed in the default model.
MAR08526 | choline [cytosol] => choline [endoplasmic reticulum] | several | - | - | - Closed in the default model.
Chloride Transport via Hydroxide Antiport (2:1) | 2 chloride [extracellular] + H2O [cytosol] => 2 chloride [cytosol] + H2O [extracellular] | several | 2.7.3.2 | SLC26A6 | 12759755
Neurotransmitter:Sodium Symporter (Nss) Tcdb:2.A.22.3.3 | chloride [extracellular] + Na+ [extracellular] + taurine [extracellular] => chloride [cytosol] + Na+ [cytosol] + taurine [cytosol] | several | 2.3.1.86 | SLC6A6 | 12719981
MAR04986 | taurine [cytosol] <=> taurine [peroxisome] | several | - | SLC6A6 | -
MAR05452 | Na+ [cytosol] + taurine [cytosol] <=> Na+ [peroxisome] + taurine [peroxisome] | several | - | SLC6A6 | -
Secretion of Taurine | taurine [cytosol] => taurine [extracellular] | several | - | - | 14992263
MAR05451 | 2 Na+ [extracellular] + taurine [extracellular] => 2 Na+ [cytosol] + taurine [cytosol] | several | - | SLC6A6 | -
Transport of Taurine by Pat1 | H+ [extracellular] + taurine [extracellular] => H+ [cytosol] + taurine [cytosol] | several | - | SLC36A1 | 19074966, 18195088, 18400692, 15345686, 17123464, 11416204 Closed in the default model.
Transport of Guanidinoacetic Acid | chloride [extracellular] + 2 Na+ [extracellular] + guanidinoacetate [extracellular] => chloride [cytosol] + guanidinoacetate [cytosol] + 2 Na+ [cytosol] | several | - | - | - Closed in the default model.
Transport of Guanidinoacetic Acid | guanidinoacetate [extracellular] <=> guanidinoacetate [cytosol] | several | - | - | -
Transport of 3-Ureidopropionate | chloride [extracellular] + 2 Na+ [extracellular] + 3-ureidopropionate [extracellular] => 3-ureidopropionate [cytosol] + chloride [cytosol] + 2 Na+ [cytosol] | several | - | - | - Closed in the default model.
Carnitine Transport by Atb0 | chloride [extracellular] + L-carnitine [extracellular] + 2 Na+ [extracellular] => chloride [cytosol] + L-carnitine [cytosol] + 2 Na+ [cytosol] | several | - | SLC6A14 | -
MAR08676 | L-carnitine [cytosol] <=> L-carnitine [extracellular] | several | - | SLC22A4 or SLC22A5 | -
MAR08677 | L-carnitine [extracellular] + Na+ [extracellular] => L-carnitine [cytosol] + Na+ [cytosol] | several | - | SLC22A16 or SLC22A15 or SLC22A5 | - Closed in the default model.
MAR00158 | butyryl-CoA [mitochondria] + L-carnitine [cytosol] <=> butyryl-CoA [cytosol] + L-carnitine [mitochondria] | several | - | ELOVL5 or AGPAT4 or PNPLA3 or TAFAZZIN or LPCAT3 or LPGAT1 or MBOAT7 or ESCO1 or MBOAT2 or EGFR or OXSM or AGPAT3 or SLC33A1 or ELOVL6 or ESCO2 or LPCAT4 or HYAL3 or ELOVL2 | 14598172, 6361812, 8132483
MAR00157 | butyryl-CoA [cytosol] => butyryl-CoA [mitochondria] | several | - | - | - Closed in the default model.
Transport of Hexadecenoate (N-C16:1) via Carnitine Antiport, Mitochondrial | L-carnitine [mitochondria] + palmitolate [cytosol] <=> L-carnitine [cytosol] + palmitolate [mitochondria] | several | 2.7.1.91 | - | 22041191
MAR02590 | L-carnitine [cytosol] => L-carnitine [mitochondria] | several | - | SLC25A20 or SLC22A5 | 10460205, 1296165, 16288981, 17466261, 2199597, 6219439, 6361812, 8353366 Closed in the default model.
MAR03026 | L-carnitine [cytosol] => L-carnitine [peroxisome] | several | - | SLC22A5 | 10460205, 1296165, 16288981, 17466261, 2199597, 6219439, 6361812, 8353366 Closed in the default model.
Facilitated Diffusion | L-carnitine [cytosol] + L-palmitoylcarnitine [peroxisome] <=> L-carnitine [peroxisome] + L-palmitoylcarnitine [cytosol] | several | - | - | 14598172, 1735445, 18406340, 1988962, 2351134, 2355017, 6361812, 7892212, 8132483
Esterification of Butyrylcoa to Butyrylcarnitine for Transport | butyryl-CoA + L-carnitine <=> CoA + O-butanoylcarnitine | peroxisome | - | CROT | 11356164, 15492013
Transport of Bytyrylcarnitine from Peroxisomes | O-butanoylcarnitine [peroxisome] <=> O-butanoylcarnitine [cytosol] | several | - | SLC25A20 | 11257506
Transport of Bytyrylcarnitine into Mitochondrial Matrix | O-butanoylcarnitine [cytosol] <=> O-butanoylcarnitine [mitochondria] | several | - | SLC25A20 | 11257506
Transport of Butyryl Carnitine | O-butanoylcarnitine [extracellular] <=> O-butanoylcarnitine [cytosol] | several | - | - | -
Esterification of Of Hexanoylcoa for Transport into Cytosol | hexanoyl-CoA + L-carnitine <=> CoA + Hexanoyl Carnitine | peroxisome | - | CROT | 15492013
Transport of Hexanoylcarnitine into Cytosol | Hexanoyl Carnitine [peroxisome] <=> Hexanoyl Carnitine [cytosol] | several | - | SLC25A20 | 11257506
Transport of Hexanoyl Carnitine | Hexanoyl Carnitine [extracellular] <=> Hexanoyl Carnitine [cytosol] | several | - | - | -
Transport of L-Palmitoylcarnitine | L-palmitoylcarnitine [cytosol] + Na+ [cytosol] => Na+ [extracellular] + L-palmitoylcarnitine [extracellular] | several | - | SLC22A5 | - Closed in the default model.
Transport of L-Palmitoylcarnitine | L-palmitoylcarnitine [extracellular] <=> L-palmitoylcarnitine [cytosol] | several | - | - | -
MAR02777 | L-carnitine [cytosol] => L-carnitine [endoplasmic reticulum] | several | - | SLC22A5 | 10460205, 1296165, 16288981, 17466261, 2199597, 6219439, 6361812, 8353366 Closed in the default model.
Utilized Transport | arachidonate [cytosol] + L-carnitine [endoplasmic reticulum] => arachidonate [endoplasmic reticulum] + L-carnitine [cytosol] | several | - | - | 17466261 Closed in the default model.
L-Carnitine Outward Transport (H+ Antiport) | H+ [extracellular] + L-carnitine [cytosol] => H+ [cytosol] + L-carnitine [extracellular] | several | - | SLC22A4 | 12883891 Closed in the default model.
Transport of Hexadecenoate (N-C16:1) via Carnitine Antiport | L-carnitine [extracellular] + palmitolate [cytosol] <=> L-carnitine [cytosol] + palmitolate [extracellular] | several | 2.7.8.27 | - | 22041191
Facilitated Diffusion | L-carnitine [cytosol] + linoleic-carnitine [peroxisome] => L-carnitine [peroxisome] + linoleic-carnitine [cytosol] | several | - | - | 14598172, 1735445, 18406340, 1988962, 2351134, 2355017, 6361812, 7892212, 8132483
Transport of Linoleyl Carnitine, Sodium Symport | linoleic-carnitine [cytosol] + Na+ [cytosol] => Na+ [extracellular] + linoleic-carnitine [extracellular] | several | 3.1.1.4 | - | - Closed in the default model.
Transport of Linoleyl Carnitine | linoleic-carnitine [extracellular] => linoleic-carnitine [cytosol] | several | - | - | - Closed in the default model.
Transport of Linoleyl Carnitine, Diffusion | linoleic-carnitine [cytosol] => linoleic-carnitine [extracellular] | several | - | - | - Closed in the default model.
Facilitated Diffusion | L-carnitine [cytosol] + arachidonyl-carnitine [peroxisome] => arachidonyl-carnitine [cytosol] + L-carnitine [peroxisome] | several | - | - | 14598172, 1735445, 18406340, 1988962, 2351134, 2355017, 6361812, 7892212, 8132483
Utilized Transport | L-carnitine [endoplasmic reticulum] + palmitate [cytosol] <=> L-carnitine [cytosol] + palmitate [endoplasmic reticulum] | several | - | - | 17466261
Utilized Transport | L-carnitine [endoplasmic reticulum] + oleate [cytosol] <=> L-carnitine [cytosol] + oleate [endoplasmic reticulum] | several | - | - | 17466261
Utilized Transport | L-carnitine [endoplasmic reticulum] + stearidonic acid [cytosol] <=> L-carnitine [cytosol] + stearidonic acid [endoplasmic reticulum] | several | - | - | 17466261
Utilized Transport | gamma-linolenate [endoplasmic reticulum] + L-carnitine [cytosol] => gamma-linolenate [cytosol] + L-carnitine [endoplasmic reticulum] | several | - | - | 17466261 Closed in the default model.
MAR00403 | ATP [cytosol] + gamma-linolenate [cytosol] + H2O [cytosol] => ADP [cytosol] + gamma-linolenate [extracellular] + H+ [cytosol] + Pi [cytosol] | several | - | ABCA1 | 16858612
MAR00016 | 0.0001 (10Z)-heptadecenoic acid + 0.0023 (11Z,14Z)-eicosadienoic acid + 0.0003 (11Z,14Z,17Z)-eicosatrienoic acid + 0.0002 (13Z)-eicosenoic acid + 0.003 (13Z)-octadecenoic acid + 0.0001 (13Z,16Z)-docosadienoic acid + 0.0001 (4Z,7Z,10Z,13Z,16Z)-DPA + 0.0001 (6Z,9Z)-octadecadienoic acid + 0.0001 (6Z,9Z,12Z,15Z,18Z)-TPA + 0.0001 (6Z,9Z,12Z,15Z,18Z,21Z)-THA + 0.0001 (7Z)-octadecenoic acid + 0.0004 (7Z)-tetradecenoic acid + 0.0023 (9E)-tetradecenoic acid + 0.0001 (9Z,12Z,15Z,18Z)-TTA + 0.0001 (9Z,12Z,15Z,18Z,21Z)-TPA + 0.0001 10,13,16,19-docosatetraenoic acid + 0.0001 10,13,16-docosatriynoic acid + 0.0001 12,15,18,21-tetracosatetraenoic acid + 0.0001 13,16,19-docosatrienoic acid + 0.0045 7-palmitoleic acid + 0.0002 8,11-eicosadienoic acid + 0.001 9-eicosenoic acid + 0.0037 9-heptadecylenic acid + 0.0008 adrenic acid + 0.0051 arachidonate + 0.0002 behenic acid + 0.0001 cerotic acid + 0.0001 cis-cetoleic acid + 0.0002 cis-erucic acid + 0.0046 cis-gondoic acid + 0.0204 cis-vaccenic acid + 0.0012 DHA + 0.0021 dihomo-gamma-linolenate + 0.0009 DPA + 0.0009 eicosanoate + 0.0001 elaidate + 0.0009 EPA + 0.0005 gamma-linolenate + 0.0001 henicosanoic acid + 0.0061 lauric acid + 0.0001 lignocerate + 0.1573 linoleate + 0.0073 linolenate + 0.0001 margaric acid + 0.0001 mead acid + 0.035 myristic acid + 0.0001 nervonic acid + 0.0001 nonadecylic acid + 0.383 oleate + 0.0004 omega-3-arachidonic acid + 0.2478 palmitate + 0.0395 palmitolate + 0.0039 pentadecylic acid + 0.0001 physeteric acid + 0.0613 stearate + 0.0001 stearidonic acid + 0.0001 tricosanoic acid + 0.0001 tridecylic acid + 0.0001 ximenic acid => NEFA blood pool out | extracellular | - | - | - Closed in the default model.
MAR00400 | gamma-linolenate [extracellular] => gamma-linolenate [cytosol] | several | - | SLC27A6 or FABP3 or SLC27A1 or CD36 or SLC27A3 or FABP2 or FABP1 or FABP7 or FABP5 or SLC27A4 or FABP6 or FABP4 or FABP12 or FABP9 | 12883891, 12856180, 11023036, 1554704, 18021224, 4553030, 793184, 8725559, 8781017, 12739169 Closed in the default model.
Utilized Transport | L-carnitine [endoplasmic reticulum] + linoleate [cytosol] => L-carnitine [cytosol] + linoleate [endoplasmic reticulum] | several | - | - | 17466261 Closed in the default model.
Utilized Transport | L-carnitine [cytosol] + linolenate [endoplasmic reticulum] => L-carnitine [endoplasmic reticulum] + linolenate [cytosol] | several | - | - | 17466261 Closed in the default model.
Utilized Transport | L-carnitine [endoplasmic reticulum] + palmitolate [cytosol] => L-carnitine [cytosol] + palmitolate [endoplasmic reticulum] | several | - | - | 17466261 Closed in the default model.
Utilized Transport | dihomo-gamma-linolenate [endoplasmic reticulum] + L-carnitine [cytosol] => dihomo-gamma-linolenate [cytosol] + L-carnitine [endoplasmic reticulum] | several | - | - | 17466261 Closed in the default model.
MAR00407 | ATP [cytosol] + dihomo-gamma-linolenate [cytosol] + H2O [cytosol] => ADP [cytosol] + dihomo-gamma-linolenate [extracellular] + H+ [cytosol] + Pi [cytosol] | several | - | ABCA1 | 16858612
MAR00404 | dihomo-gamma-linolenate [extracellular] => dihomo-gamma-linolenate [cytosol] | several | - | SLC27A6 or FABP3 or SLC27A1 or CD36 or SLC27A3 or FABP2 or FABP1 or FABP7 or FABP5 or SLC27A4 or FABP6 or FABP4 or FABP12 or FABP9 | 12856180, 12883891, 11023036, 1554704, 18021224, 4553030, 793184, 8725559, 8781017, 12739169
MAR00351 | ATP [cytosol] + H2O [cytosol] + linolenate [cytosol] => ADP [cytosol] + H+ [cytosol] + linolenate [extracellular] + Pi [cytosol] | several | - | ABCA1 | 16858612
MAR00348 | linolenate [extracellular] => linolenate [cytosol] | several | - | SLC27A6 or FABP3 or SLC27A1 or CD36 or SLC27A3 or FABP2 or FABP1 or FABP7 or FABP5 or SLC27A4 or FABP6 or FABP4 or FABP12 or FABP9 | 12883891, 12856180, 11023036, 1554704, 18021224, 4553030, 793184, 8725559, 8781017, 12739169
Transport of Octadecenoyl Coeznyme A into the Enterocytes | 2 oleate [cytosol] <=> 2 oleate [endoplasmic reticulum] | several | - | FABP1 | 9555061, 18511927, 9054409, 9082452, 19019918
Palmitate Er Export | palmitate [endoplasmic reticulum] => palmitate [cytosol] | several | - | - | - Closed in the default model.
MAR00224 | ATP [cytosol] + H2O [cytosol] + palmitate [cytosol] => ADP [cytosol] + H+ [cytosol] + palmitate [extracellular] + Pi [cytosol] | several | - | ABCA1 | 16858612
MAR00216 | palmitate [extracellular] => palmitate [cytosol] | several | - | SLC27A6 or FABP3 or SLC27A1 or CD36 or SLC27A3 or FABP2 or FABP1 or FABP7 or FABP5 or SLC27A4 or FABP6 or FABP4 or FABP12 or FABP9 | 12883891, 12856180, 11023036, 1554704, 18021224, 4553030, 793184, 8725559, 8781017, 12739169 Closed in the default model.
ATP-Binding Cassette (ABC) Tcdb:3.A.1.203.3 | ATP [cytosol] + H2O [cytosol] + palmitate [cytosol] => ADP [cytosol] + H+ [cytosol] + palmitate [peroxisome] + Pi [cytosol] | several | - | ABCD1 | 18619829 Closed in the default model.
MAR09678 | palmitate [peroxisome] => palmitate [cytosol] | several | - | - | - Closed in the default model.
MAR08939 | Na+ [extracellular] + palmitate [extracellular] => Na+ [cytosol] + palmitate [cytosol] | several | 6.2.1.- | SLC27A6 or SLC27A1 or SLC27A3 or SLC27A4 | - Closed in the default model.
Transport of Hexadecanoate | ATP [cytosol] + CoA [cytosol] + palmitate [extracellular] => AMP [cytosol] + palmitoyl-CoA [cytosol] + PPi [cytosol] | several | - | SLC27A4 | 10518211, 20086080, 12856180, 26635907
MAR03011 | ATP [cytosol] + H2O [cytosol] + palmitoyl-CoA [cytosol] => ADP [cytosol] + H+ [cytosol] + palmitoyl-CoA [peroxisome] + Pi [cytosol] | several | - | IDH3G or PDZD4 or ABCD1 or SLC6A8 or PNCK or DUSP9 or SSR4 or SRPK3 or BCAP31 or PLXNB3 or L1CAM | 18619829 Closed in the default model.
Fatty Acid Intracellular Transport | palmitoyl-CoA [cytosol] => palmitoyl-CoA [peroxisome] | several | - | - | - Closed in the default model.
Transport of Palmitoyl Coenzyme A | 2 palmitoyl-CoA [cytosol] <=> 2 palmitoyl-CoA [endoplasmic reticulum] | several | - | FABP1 | 9555061, 18511927, 9054409, 9082452, 19019918
MAR00225 | palmitolate [extracellular] => palmitolate [cytosol] | several | - | SLC27A6 or FABP3 or SLC27A1 or CD36 or SLC27A3 or FABP2 or FABP1 or FABP7 or FABP5 or SLC27A4 or FABP6 or FABP4 or FABP12 or FABP9 | 12856180, 12883891, 11023036, 1554704, 18021224, 4553030, 793184, 8725559, 8781017, 12739169 Closed in the default model.
MAR00231 | ATP [cytosol] + H2O [cytosol] + palmitolate [cytosol] => ADP [cytosol] + H+ [cytosol] + palmitolate [extracellular] + Pi [cytosol] | several | - | ABCA1 | 16858612
Transport of L-Cysteate, Diffusion | L-cysteate [cytosol] => L-cysteate [mitochondria] | several | - | - | - Closed in the default model.
MAR01331 | prostaglandin D2 [cytosol] <=> prostaglandin D2 [endoplasmic reticulum] | several | - | - | -
MAR05443 | ATP [cytosol] + glutathionyl-leukotriene C4 [cytosol] + H2O [cytosol] => ADP [cytosol] + glutathionyl-leukotriene C4 [extracellular] + H+ [cytosol] + Pi [cytosol] | several | - | ABCC5 | -
MAR06108 | bilirubin [extracellular] + glutathionyl-leukotriene C4 [cytosol] + HCO3- [cytosol] => bilirubin [cytosol] + glutathionyl-leukotriene C4 [extracellular] + HCO3- [extracellular] | several | - | SLCO1A2 and SLCO1B3 | 14579113, 11076396 Closed in the default model.
MAR06123 | arachidonate [extracellular] + glutathionyl-leukotriene C4 [cytosol] + HCO3- [cytosol] => arachidonate [cytosol] + glutathionyl-leukotriene C4 [extracellular] + HCO3- [extracellular] | several | - | SLCO1B1 | 14579113, 11076396 Closed in the default model.
MAR00411 | arachidonate [cytosol] + ATP [cytosol] + H2O [cytosol] => ADP [cytosol] + arachidonate [extracellular] + H+ [cytosol] + Pi [cytosol] | several | - | ABCA1 | 16858612
MAR00408 | arachidonate [extracellular] => arachidonate [cytosol] | several | - | SLC27A6 or FABP3 or SLC27A1 or CD36 or SLC27A3 or FABP2 or FABP1 or FABP7 or FABP5 or SLC27A4 or FABP6 or FABP4 or FABP12 or FABP9 | 12883891, 12856180, 11023036, 1554704, 18021224, 4553030, 793184, 8725559, 8781017, 12739169 Closed in the default model.
MAR00984 | arachidonate [cytosol] <=> arachidonate [nucleus] | several | - | - | -
Intracellular Transport | arachidonate [cytosol] => arachidonate [endoplasmic reticulum] | several | - | - | - Closed in the default model.
ATP-Binding Cassette (ABC) Tcdb:3.A.1.203.3 | arachidonate [cytosol] + ATP [cytosol] + H2O [cytosol] => ADP [cytosol] + arachidonate [peroxisome] + H+ [cytosol] + Pi [cytosol] | several | - | ABCD1 | 18619829
MAR06124 | arachidonate [extracellular] + HCO3- [cytosol] + S-glutathionyl-2-4-dinitrobenzene [cytosol] => arachidonate [cytosol] + HCO3- [extracellular] + S-glutathionyl-2-4-dinitrobenzene [extracellular] | several | - | SLCO1B1 | 14579113, 11076396 Closed in the default model.
MAR06125 | arachidonate [extracellular] + HCO3- [cytosol] + S-glutathionyl-ethacrynic acid [cytosol] => arachidonate [cytosol] + HCO3- [extracellular] + S-glutathionyl-ethacrynic acid [extracellular] | several | - | SLCO1B1 | 14579113, 11076396 Closed in the default model.
MAR06218 | arachidonate [extracellular] + GSH [cytosol] + HCO3- [cytosol] => arachidonate [cytosol] + GSH [extracellular] + HCO3- [extracellular] | several | - | SLCO2A1 | 11076394, 11076396, 14579113 Closed in the default model.
MAR08943 | arachidonate [extracellular] + Na+ [extracellular] => arachidonate [cytosol] + Na+ [cytosol] | several | 6.2.1.- | SLC27A6 or SLC27A1 or SLC27A3 or SLC27A4 | -
Arachidonate (N-C18:1) Transport by FATP | arachidonate [extracellular] + ATP [cytosol] + CoA [cytosol] => AMP [cytosol] + arachidonyl-CoA [cytosol] + PPi [cytosol] | several | - | SLC27A1 or SLC27A4 | -
MAR03014 | arachidonyl-CoA [cytosol] + ATP [cytosol] + H2O [cytosol] => ADP [cytosol] + arachidonyl-CoA [peroxisome] + H+ [cytosol] + Pi [cytosol] | several | - | IDH3G or PDZD4 or ABCD1 or SLC6A8 or PNCK or DUSP9 or SSR4 or SRPK3 or BCAP31 or PLXNB3 or L1CAM | 18619829 Closed in the default model.
Fatty Acid Intracellular Transport | arachidonyl-CoA [cytosol] => arachidonyl-CoA [peroxisome] | several | 2.3.1.21 | - | - Closed in the default model.
MAR06130 | estrone 3-sulfate [extracellular] + glutathionyl-leukotriene C4 [cytosol] + HCO3- [cytosol] => estrone 3-sulfate [cytosol] + glutathionyl-leukotriene C4 [extracellular] + HCO3- [extracellular] | several | - | SLCO1B1 | 14579113, 11076396 Closed in the default model.
MAR07944 | estrone 3-sulfate [cytosol] => estrone 3-sulfate [endoplasmic reticulum] | several | - | - | - Closed in the default model.
Estrone-Sulphate Transport by ABCa11 | ATP [cytosol] + estrone 3-sulfate [cytosol] + H2O [cytosol] => ADP [cytosol] + estrone 3-sulfate [extracellular] + H+ [cytosol] + Pi [cytosol] | several | - | ABCC11 | - Closed in the default model.
MAR06129 | estrone 3-sulfate [extracellular] + HCO3- [cytosol] => estrone 3-sulfate [cytosol] + HCO3- [extracellular] | several | - | SLCO1A2 or SLCO4A1 or SLCO1B3 or SLCO1B1 or SLCO2B1 or SLCO1C1 or SLCO3A1 | - Closed in the default model.
MAR06131 | estrone 3-sulfate [extracellular] + HCO3- [cytosol] + S-glutathionyl-2-4-dinitrobenzene [cytosol] => estrone 3-sulfate [cytosol] + HCO3- [extracellular] + S-glutathionyl-2-4-dinitrobenzene [extracellular] | several | - | SLCO1B1 | 14579113, 11076396 Closed in the default model.
MAR06132 | estrone 3-sulfate [extracellular] + HCO3- [cytosol] + S-glutathionyl-ethacrynic acid [cytosol] => estrone 3-sulfate [cytosol] + HCO3- [extracellular] + S-glutathionyl-ethacrynic acid [extracellular] | several | - | SLCO1B1 | 14579113, 11076396 Closed in the default model.
MAR06248 | estrone 3-sulfate [extracellular] => estrone 3-sulfate [cytosol] | several | - | SLCO2B1 | 12883891, 12856180, 11023036, 1554704, 18021224, 4553030, 793184, 8725559, 8781017, 12739169
MAR07946 | estrone 3-sulfate [extracellular] + 2 Na+ [extracellular] => estrone 3-sulfate [cytosol] + 2 Na+ [cytosol] | several | - | SLC10A1 or SLC10A2 | - Closed in the default model.
Estrone-Sulphate Transport by ABCa8 | ATP [cytosol] + estrone 3-sulfate [extracellular] + H2O [cytosol] => ADP [cytosol] + estrone 3-sulfate [cytosol] + H+ [cytosol] + Pi [cytosol] | several | - | ABCA8 | - Closed in the default model.
MAR06133 | dehydroepiandrosterone sulfate [extracellular] + glutathionyl-leukotriene C4 [cytosol] + HCO3- [cytosol] => dehydroepiandrosterone sulfate [cytosol] + glutathionyl-leukotriene C4 [extracellular] + HCO3- [extracellular] | several | - | SLCO1B1 | 14579113, 11076396 Closed in the default model.
MAR07951 | dehydroepiandrosterone sulfate [cytosol] => dehydroepiandrosterone sulfate [endoplasmic reticulum] | several | - | - | - Closed in the default model.
Dhea Transport by ABCa11 | ATP [cytosol] + dehydroepiandrosterone sulfate [cytosol] + H2O [cytosol] => ADP [cytosol] + dehydroepiandrosterone sulfate [extracellular] + H+ [cytosol] + Pi [cytosol] | several | - | ABCC11 | - Closed in the default model.
MAR06134 | dehydroepiandrosterone sulfate [extracellular] + HCO3- [cytosol] + S-glutathionyl-2-4-dinitrobenzene [cytosol] => dehydroepiandrosterone sulfate [cytosol] + HCO3- [extracellular] + S-glutathionyl-2-4-dinitrobenzene [extracellular] | several | - | SLCO1B1 | 14579113, 11076396 Closed in the default model.
MAR06135 | dehydroepiandrosterone sulfate [extracellular] + HCO3- [cytosol] + S-glutathionyl-ethacrynic acid [cytosol] => dehydroepiandrosterone sulfate [cytosol] + HCO3- [extracellular] + S-glutathionyl-ethacrynic acid [extracellular] | several | - | SLCO1B1 | 14579113, 11076396 Closed in the default model.
MAR06249 | dehydroepiandrosterone sulfate [extracellular] => dehydroepiandrosterone sulfate [cytosol] | several | - | ABCC11 or SLCO2B1 | 12883891, 12856180, 11023036, 1554704, 18021224, 4553030, 793184, 8725559, 8781017, 12739169
MAR08847 | dehydroepiandrosterone sulfate [extracellular] + HCO3- [cytosol] => dehydroepiandrosterone sulfate [cytosol] + HCO3- [extracellular] | several | - | SLCO1A2 or SLCO1B3 or SLCO1B1 or SLCO2B1 | - Closed in the default model.
MAR06139 | glutathionyl-leukotriene C4 [cytosol] + HCO3- [cytosol] + LTD4 [extracellular] => glutathionyl-leukotriene C4 [extracellular] + HCO3- [extracellular] + LTD4 [cytosol] | several | - | SLCO1B1 | 14579113, 11076396 Closed in the default model.
MAR06251 | LTD4 [cytosol] => LTD4 [extracellular] | several | - | - | 12883891, 12856180, 11023036, 1554704, 18021224, 4553030, 793184, 8725559, 8781017, 12739169 Closed in the default model.
MAR06140 | HCO3- [cytosol] + LTD4 [extracellular] + S-glutathionyl-2-4-dinitrobenzene [cytosol] => HCO3- [extracellular] + LTD4 [cytosol] + S-glutathionyl-2-4-dinitrobenzene [extracellular] | several | - | SLCO1B1 | 14579113, 11076396 Closed in the default model.
MAR08553 | LTD4 [cytosol] <=> LTD4 [endoplasmic reticulum] | several | - | - | -
MAR06141 | HCO3- [cytosol] + LTD4 [extracellular] + S-glutathionyl-ethacrynic acid [cytosol] => HCO3- [extracellular] + LTD4 [cytosol] + S-glutathionyl-ethacrynic acid [extracellular] | several | - | SLCO1B1 | 14579113, 11076396 Closed in the default model.
MAR06145 | glutathionyl-leukotriene C4 [cytosol] + HCO3- [cytosol] + thromboxane B2 [extracellular] => glutathionyl-leukotriene C4 [extracellular] + HCO3- [extracellular] + thromboxane B2 [cytosol] | several | - | SLCO1B1 | 14579113, 11076396 Closed in the default model.
MAR06253 | thromboxane B2 [cytosol] <=> thromboxane B2 [extracellular] | several | - | SLC22A10 | 12883891, 12856180, 11023036, 1554704, 18021224, 4553030, 793184, 8725559, 8781017, 12739169
MAR06105 | GSH [cytosol] + HCO3- [cytosol] + thromboxane B2 [extracellular] => GSH [extracellular] + HCO3- [extracellular] + thromboxane B2 [cytosol] | several | - | SLCO1B1 | 11076394, 11076396, 14579113 Closed in the default model.
Transport of Thromboxane B2 | thromboxane B2 [cytosol] => thromboxane B2 [endoplasmic reticulum] | several | - | - | - Closed in the default model.
Transport of Thromboxane B2 | ATP [cytosol] + H2O [cytosol] + thromboxane B2 [cytosol] => ADP [cytosol] + H+ [cytosol] + Pi [cytosol] + thromboxane B2 [extracellular] | several | - | - | 15070098 Closed in the default model.
MAR06146 | HCO3- [cytosol] + S-glutathionyl-2-4-dinitrobenzene [cytosol] + thromboxane B2 [extracellular] => HCO3- [extracellular] + S-glutathionyl-2-4-dinitrobenzene [extracellular] + thromboxane B2 [cytosol] | several | - | SLCO1B1 | 14579113, 11076396 Closed in the default model.
MAR06147 | HCO3- [cytosol] + S-glutathionyl-ethacrynic acid [cytosol] + thromboxane B2 [extracellular] => HCO3- [extracellular] + S-glutathionyl-ethacrynic acid [extracellular] + thromboxane B2 [cytosol] | several | - | SLCO1B1 | 14579113, 11076396 Closed in the default model.
MAR06148 | glutathionyl-leukotriene C4 [cytosol] + HCO3- [cytosol] + leukotriene A4 [extracellular] => glutathionyl-leukotriene C4 [extracellular] + HCO3- [extracellular] + leukotriene A4 [cytosol] | several | - | SLCO1B1 | 14579113, 11076396 Closed in the default model.
MAR06254 | leukotriene A4 [cytosol] => leukotriene A4 [extracellular] | several | - | SLC22A10 | 12883891, 12856180, 11023036, 1554704, 18021224, 4553030, 793184, 8725559, 8781017, 12739169 Closed in the default model.

Subsystem: Transport reactions